Thiamine metabolism in Vulcanisaeta moutnovskia (strain 768-28)
Subsystem of Path2Models BMID000000142001, a genome-scale metabolic model of Vulcanisaeta moutnovskia (strain 768-28). It holds 8 reactions and 12 genes.
The model assigns no subsystems; reactions are grouped by the KEGG pathway of their KEGG reaction, so a group may be only a fragment of its pathway. Arrows are two-way because the pipeline did not curate directions.

1. Thiamin hydrolase, EC 3.5.99.2
   H2O + Thiamine ⇌ H(+) + 4-amino-5-hydroxymethyl-2-methylpyrimidine + 5-(2-hydroxyethyl)-4-methylthiazole  (intracellular)
   Genes: tenA [VMUT_0803]

2. ATP:4-amino-5-hydroxymethyl-2-methylpyrimidine 5-phosphotransferase, EC 2.7.1.49
   H(+) + ADP + 4-amino-2-methyl-5-phosphonatomethylpyrimidine(2-) ⇌ ATP + 4-amino-5-hydroxymethyl-2-methylpyrimidine  (intracellular)
   Genes: VMUT_RS03860 [VMUT_0747] or MetaCyc_GHEG_764_MONOMER

3. ATP:4-methyl-5-(2-hydroxyethyl)-thiazole 2-phosphotransferase, EC 2.7.1.50
   H(+) + ADP + 4-methyl-5-(2-phosphonatooxyethyl)thiazole(2-) ⇌ ATP + 5-(2-hydroxyethyl)-4-methylthiazole  (intracellular)
   Genes: thiM [VMUT_1232] or MetaCyc_GHEG_1259_MONOMER

4. R07461
   [Enzyme]-S-sulfanylcysteine + C15813 ⇌ C15814  (intracellular)
   Genes: thiI [VMUT_0060]

5. ATP:4-amino-2-methyl-5-phosphomethylpyrimidine phosphotransferase, EC 2.7.4.7
   2-Methyl-4-amino-5-hydroxymethylpyrimidine diphosphate + ADP ⇌ ATP + 4-amino-2-methyl-5-phosphonatomethylpyrimidine(2-)  (intracellular)
   Genes: VMUT_RS03860 [VMUT_0747] or MetaCyc_GHEG_728_MONOMER or MetaCyc_GHEG_764_MONOMER

6. 2-methyl-4-amino-5-hydroxymethylpyrimidine-diphosphate:4-methyl-5-(2-phosphoethyl)-thiazole 2-methyl-4-aminopyridine-5-methenyltransferase, EC 2.5.1.3
   H(+) + 2-Methyl-4-amino-5-hydroxymethylpyrimidine diphosphate + 4-methyl-5-(2-phosphonatooxyethyl)thiazole(2-) ⇌ diphosphate(3-) + thiamine(1+) monophosphate(2-)  (intracellular)
   Genes: thiE [VMUT_2053] or MetaCyc_GHEG_2092_MONOMER

7. Thiamin diphosphate phosphohydrolase, EC 3.6.1.15
   H2O + Thiamine diphosphate ⇌ H(+) + thiamine(1+) monophosphate(2-) + phosphate  (intracellular)
   Genes: VMUT_RS07245 [VMUT_1405] or VMUT_RS08320 [VMUT_1612]

8. ATP:thiamin-phosphate phosphotransferase, EC 2.7.4.16
   ATP + thiamine(1+) monophosphate(2-) ⇌ ADP + Thiamine diphosphate  (intracellular)
   Genes: VMUT_RS08320 [VMUT_1612] or VMUT_RS07245 [VMUT_1405] or MetaCyc_GHEG_1646_MONOMER